Primary bile acid biosynthesis in Staphylococcus lugdunensis HKU09-01
Subsystem of 698737.3 (emmamglass/PATHGENN), a genome-scale metabolic model of Staphylococcus lugdunensis HKU09-01. It holds 4 reactions and 2 genes.
The model file names no subsystems; reactions are grouped by the subsystem or pathway that their identifiers have in BiGG, VMH, KEGG or MetaCyc, so a group may be only a fragment of its pathway.
Gene identifiers with a prefix, such as cbb:CLD_2374, appear to be sequence matches in KEGG and can belong to other species.

1. Glycochenodeoxycholate amidohydrolase (rxn02795_c), EC 3.5.1.24
   Glycochenodeoxycholate + H2O ⇌ Chenodiol + Glycine  (cytosol)
   Genes: cbb:CLD_2374 or cbf:CLI_2250

2. Glycocholate amidohydrolase (rxn04068_c), EC 3.5.1.24
   Glycocholate + H2O ⇌ Cholate + Glycine  (cytosol)
   Genes: cbb:CLD_2374 or cbf:CLI_2250

3. Taurocholate amidohydrolase (rxn02015_c), EC 3.5.1.24
   Taurocholate + H2O ⇌ Taurine + Cholate  (cytosol)
   Genes: cbb:CLD_2374 or cbf:CLI_2250

4. chenodeoxycholoyltaurine amidohydrolase (rxn02796_c), EC 3.5.1.24, 3.5.1.74
   Taurochenodeoxycholate + H2O ⇌ Taurine + Chenodiol  (cytosol)
   Genes: cbb:CLD_2374 or cbf:CLI_2250